One subsystem of 1118202.5 (emmamglass/ProbioticsAndWomensHealth), a genome-scale metabolic model of Cruoricaptor ignavus: 10 reactions and 12 genes.
The model file names no subsystems; reactions are grouped by the subsystem or pathway that their identifiers have in BiGG, VMH, KEGG or MetaCyc, so a group may be only a fragment of its pathway.
Gene identifiers with a prefix, such as emg:BBD33_02220, appear to be sequence matches in KEGG and can belong to other species.

1. ATP:shikimate 3-phosphotransferase, EC 2.7.1.71
   Shikimate + ATP ⇌ 3-phosphoshikimate + ADP + H+  (cytosol)
   Genes: ctak:4412677_02392

2. 3-Phosphoshikimate 1-Carboxyvinyltransferase, EC 2.5.1.19
   Phosphoenolpyruvate + 3-phosphoshikimate → 5-O--1-Carboxyvinyl-3-phosphoshikimate + Phosphate  (cytosol)
   Genes: emg:BBD33_02220 or rar:RIA_1481 or fba:FIC_02047

3. Chorismate Synthase, EC 4.2.3.5
   5-O--1-Carboxyvinyl-3-phosphoshikimate → Chorismate + Phosphate  (cytosol)
   Genes: fba:FIC_00289

4. Chorismate Mutase, EC 5.4.99.5
   Chorismate → Prephenate  (cytosol)
   Genes: chh:A0O34_20690

5. L-arogenate:2-oxoglutarate aminotransferase, EC 2.6.1.57, 2.6.1.78
   Pretyrosine + Oxaloacetate ⇌ Prephenate + L-Aspartate  (cytosol)
   Genes: mdv:C5Q96_00430

6. ANPRT, EC 2.4.2.18
   Anthranilate + PRPP → N-5-phosphoribosyl-anthranilate + PPi + H+  (cytosol)
   Genes: daa:AKL17_1428

7. 1-(2-Carboxyphenylamino)-1-deoxy-D-ribulose-5-phosphate, EC 4.1.1.48
   1-(2-carboxyphenylamino)-1-deoxyribulose 5-phosphate + H+ → Indoleglycerol phosphate + H2O + CO2  (cytosol)
   Genes: dey:HYN24_12705

8. 3-Dehydroquinate-Synthase-Rxn.D, EC 4.2.3.4
   DAHP → Phosphate + 5-Dehydroquinate  (cytosol)
   Genes: cnk:EG343_01235

9. 3-DEHYDROQUINATE-DEHYDRATASE-RXN, EC 4.2.1.10
   5-Dehydroquinate ⇌ 3-Dehydroshikimate + H2O  (cytosol)
   Genes: clac:EG342_07405

10. Shikimate 5-Dehydrogenase, EC 1.1.1.25, 1.1.1.282
   NADP + Shikimate ⇌ NADPH + H+ + 3-Dehydroshikimate  (cytosol)
   Genes: cil:EG358_04465

Genes: ctak:4412677_02392, emg:BBD33_02220, rar:RIA_1481, fba:FIC_02047, daa:AKL17_1428, dey:HYN24_12705, clac:EG342_07405, fba:FIC_00289, mdv:C5Q96_00430, cnk:EG343_01235, chh:A0O34_20690, cil:EG358_04465

Subsystem: Phenylalanine, tyrosine and tryptophan biosynthesis